Phenylalanine, tyrosine and tryptophan biosynthesis in Carnobacterium maltaromaticum
Subsystem of Carnobacterium_maltaromaticum_S44_bc39__testmultiplegenomes.RAST.fbamodel (TheMEMOLab/SalmonMicrobialGenomeAtlas_SMGA), a genome-scale metabolic model of Carnobacterium maltaromaticum. It holds 21 reactions and 31 genes.
The model file names no subsystems; reactions are grouped by the subsystem or pathway that their identifiers have in BiGG, VMH, KEGG or MetaCyc, so a group may be only a fragment of its pathway.

reaction | equation | compartment | EC | gene rule | PMID
rxn01739_c0: ATP:shikimate 3-phosphotransferase | ATP + Shikimate -> ADP + H+ + 3-phosphoshikimate | cytosol_0 | 2.7.1.71 | Carnobacterium_maltaromaticum_S44_bc39__testmultiplegenomes.RAST.CDS.308 | -
rxn02476_c0: Phosphoenolpyruvate 3 phosphoshikimate 5 O 1 carboxyvinyl transferase | Phosphoenolpyruvate + 3-phosphoshikimate <-> Phosphate + 5-O--1-Carboxyvinyl-3-phosphoshikimate | cytosol_0 | 2.5.1.19 | Carnobacterium_maltaromaticum_S44_bc39__testmultiplegenomes.RAST.CDS.307 | -
rxn01255_c0: 5 O 1 Carboxyvinyl 3 phosphoshikimate phosphate lyase chorismate forming | 5-O--1-Carboxyvinyl-3-phosphoshikimate -> Phosphate + Chorismate | cytosol_0 | 4.2.3.5 | Carnobacterium_maltaromaticum_S44_bc39__testmultiplegenomes.RAST.CDS.305 | -
rxn00727_c0: Chorismate pyruvate-lyase (amino-accepting) | L-Glutamine + Chorismate -> Pyruvate + L-Glutamate + H+ + Anthranilate | cytosol_0 | 4.1.3.27 | (Carnobacterium_maltaromaticum_S44_bc39__testmultiplegenomes.RAST.CDS.1966 or Carnobacterium_maltaromaticum_S44_bc39__testmultiplegenomes.RAST.CDS.1968 or Carnobacterium_maltaromaticum_S44_bc39__testmultiplegenomes.RAST.CDS.1967) and Carnobacterium_maltaromaticum_S44_bc39__testmultiplegenomes.RAST.CDS.1965 | -
rxn00791_c0: N 5 Phospho D ribosylanthranilate pyrophosphate phosphoribosyl transferase | Anthranilate + PRPP -> PPi + H+ + N-5-phosphoribosyl-anthranilate | cytosol_0 | 2.4.2.18 | Carnobacterium_maltaromaticum_S44_bc39__testmultiplegenomes.RAST.CDS.1964 | -
rxn02508_c0: N-(5-Phospho-beta-D-ribosyl)anthranilate ketol-isomerase | N-5-phosphoribosyl-anthranilate <-> 1-(2-carboxyphenylamino)-1-deoxyribulose 5-phosphate | cytosol_0 | 5.3.1.24 | Carnobacterium_maltaromaticum_S44_bc39__testmultiplegenomes.RAST.CDS.1961 | -
rxn02507_c0: 1 2 Carboxyphenylamino 1 deoxy D ribulose 5 phosphate carboxy lyasecyclizing | H+ + 1-(2-carboxyphenylamino)-1-deoxyribulose 5-phosphate -> H2O + CO2 + Indoleglycerol phosphate | cytosol_0 | 4.1.1.48 | Carnobacterium_maltaromaticum_S44_bc39__testmultiplegenomes.RAST.CDS.1962 or Carnobacterium_maltaromaticum_S44_bc39__testmultiplegenomes.RAST.CDS.1963 | -
rxn01682_c0: 1S 2R 1 C indol 3 ylglycerol 3 phosphate D glyceraldehyde 3 phosphate lyase | Indoleglycerol phosphate <-> Glyceraldehyde3-phosphate + indol | cytosol_0 | 4.1.2.8, 4.2.1.20 | (Carnobacterium_maltaromaticum_S44_bc39__testmultiplegenomes.RAST.CDS.1959 or Carnobacterium_maltaromaticum_S44_bc39__testmultiplegenomes.RAST.CDS.1960) and (Carnobacterium_maltaromaticum_S44_bc39__testmultiplegenomes.RAST.CDS.1958 or Carnobacterium_maltaromaticum_S44_bc39__testmultiplegenomes.RAST.CDS.1957) | -
rxn00474_c0: L serine hydro lyase adding indole L tryptophan forming | L-Serine + indol -> H2O + L-Tryptophan | cytosol_0 | 4.2.1.122, 4.2.1.20 | (Carnobacterium_maltaromaticum_S44_bc39__testmultiplegenomes.RAST.CDS.1958 or Carnobacterium_maltaromaticum_S44_bc39__testmultiplegenomes.RAST.CDS.1957) and (Carnobacterium_maltaromaticum_S44_bc39__testmultiplegenomes.RAST.CDS.1959 or Carnobacterium_maltaromaticum_S44_bc39__testmultiplegenomes.RAST.CDS.1960) | -
rxn01256_c0: Chorismate pyruvatemutase | Chorismate -> Prephenate | cytosol_0 | 5.4.99.5 | Carnobacterium_maltaromaticum_S44_bc39__testmultiplegenomes.RAST.CDS.331 or (Carnobacterium_maltaromaticum_S44_bc39__testmultiplegenomes.RAST.CDS.309 or Carnobacterium_maltaromaticum_S44_bc39__testmultiplegenomes.RAST.CDS.310) | -
rxn01268_c0: Prephenate:NAD+ oxidoreductase(decarboxylating) | NAD + Prephenate -> NADH + CO2 + p-hydroxyphenylpyruvate | cytosol_0 | 1.3.1.12 | (Carnobacterium_maltaromaticum_S44_bc39__testmultiplegenomes.RAST.CDS.3600 or Carnobacterium_maltaromaticum_S44_bc39__testmultiplegenomes.RAST.CDS.3083 or Carnobacterium_maltaromaticum_S44_bc39__testmultiplegenomes.RAST.CDS.306) or Carnobacterium_maltaromaticum_S44_bc39__testmultiplegenomes.RAST.CDS.307 | -
rxn01269_c0: Prephenate:NADP+ oxidoreductase(decarboxylating) | NADP + Prephenate -> NADPH + CO2 + p-hydroxyphenylpyruvate | cytosol_0 | 1.3.1.13 | Carnobacterium_maltaromaticum_S44_bc39__testmultiplegenomes.RAST.CDS.3600 or Carnobacterium_maltaromaticum_S44_bc39__testmultiplegenomes.RAST.CDS.3083 or Carnobacterium_maltaromaticum_S44_bc39__testmultiplegenomes.RAST.CDS.306 | -
rxn01000_c0: prephenate hydro lyase decarboxylating phenylpyruvate forming | H+ + Prephenate -> H2O + CO2 + Phenylpyruvate | cytosol_0 | 4.2.1.51, 4.2.1.91 | Carnobacterium_maltaromaticum_S44_bc39__testmultiplegenomes.RAST.CDS.331 or (Carnobacterium_maltaromaticum_S44_bc39__testmultiplegenomes.RAST.CDS.310 or Carnobacterium_maltaromaticum_S44_bc39__testmultiplegenomes.RAST.CDS.309) | -
rxn00726_c0: chorismate pyruvate lyase amino accepting anthranilate forming | NH3 + Chorismate -> H2O + Pyruvate + H+ + Anthranilate | cytosol_0 | 4.1.3.27 | Carnobacterium_maltaromaticum_S44_bc39__testmultiplegenomes.RAST.CDS.1965 and (Carnobacterium_maltaromaticum_S44_bc39__testmultiplegenomes.RAST.CDS.1966 or Carnobacterium_maltaromaticum_S44_bc39__testmultiplegenomes.RAST.CDS.1968 or Carnobacterium_maltaromaticum_S44_bc39__testmultiplegenomes.RAST.CDS.1967) | -
rxn01740_c0: Shikimate NADP plus 3 oxidoreductase | NADP + Shikimate <-> NADPH + H+ + 3-Dehydroshikimate | cytosol_0 | 1.1.1.25, 1.1.1.282 | Carnobacterium_maltaromaticum_S44_bc39__testmultiplegenomes.RAST.CDS.3307 or Carnobacterium_maltaromaticum_S44_bc39__testmultiplegenomes.RAST.CDS.300 or Carnobacterium_maltaromaticum_S44_bc39__testmultiplegenomes.RAST.CDS.3308 or Carnobacterium_maltaromaticum_S44_bc39__testmultiplegenomes.RAST.CDS.299 | -
rxn04662_c0: shikimate:NAD+ 3-oxidoreductase | NAD + Shikimate <-> NADH + H+ + 3-Dehydroshikimate | cytosol_0 | 1.1.1.-, 1.1.1.282 | Carnobacterium_maltaromaticum_S44_bc39__testmultiplegenomes.RAST.CDS.300 or Carnobacterium_maltaromaticum_S44_bc39__testmultiplegenomes.RAST.CDS.3308 or Carnobacterium_maltaromaticum_S44_bc39__testmultiplegenomes.RAST.CDS.3307 or Carnobacterium_maltaromaticum_S44_bc39__testmultiplegenomes.RAST.CDS.299 | -
rxn01363_c0: L quinate NAD plus 3 oxidoreductase | NAD + Quinate <-> NADH + H+ + 5-Dehydroquinate | cytosol_0 | 1.1.1.24, 1.1.1.282 | Carnobacterium_maltaromaticum_S44_bc39__testmultiplegenomes.RAST.CDS.3307 or Carnobacterium_maltaromaticum_S44_bc39__testmultiplegenomes.RAST.CDS.3308 or Carnobacterium_maltaromaticum_S44_bc39__testmultiplegenomes.RAST.CDS.300 or Carnobacterium_maltaromaticum_S44_bc39__testmultiplegenomes.RAST.CDS.299 | -
rxn02213_c0: 3-Dehydroquinate hydro-lyase | 5-Dehydroquinate -> H2O + 3-Dehydroshikimate | cytosol_0 | 4.2.1.10 | Carnobacterium_maltaromaticum_S44_bc39__testmultiplegenomes.RAST.CDS.3305 or Carnobacterium_maltaromaticum_S44_bc39__testmultiplegenomes.RAST.CDS.3304 | -
rxn04661_c0: L-quinate:NADP+ 3-oxidoreductase | NADP + Quinate <-> NADPH + H+ + 5-Dehydroquinate | cytosol_0 | 1.1.1.282 | Carnobacterium_maltaromaticum_S44_bc39__testmultiplegenomes.RAST.CDS.299 or Carnobacterium_maltaromaticum_S44_bc39__testmultiplegenomes.RAST.CDS.300 or Carnobacterium_maltaromaticum_S44_bc39__testmultiplegenomes.RAST.CDS.3308 or Carnobacterium_maltaromaticum_S44_bc39__testmultiplegenomes.RAST.CDS.3307 | -
rxn01332_c0: Phosphoenolpyruvate D erythrose 4 phosphate C 1 carboxyvinyltransferase phosphate hydrolysing 2 carboxy 2 oxoethyl forming | H2O + Phosphoenolpyruvate + D-Erythrose4-phosphate -> Phosphate + DAHP | cytosol_0 | 2.5.1.54, 4.1.2.15 | Carnobacterium_maltaromaticum_S44_bc39__testmultiplegenomes.RAST.CDS.301 or Carnobacterium_maltaromaticum_S44_bc39__testmultiplegenomes.RAST.CDS.302 | -
rxn02212_c0: 2 Dehydro 3 deoxy D arabino heptonate 7 phosphate phosphate lyase cyclyzing | DAHP -> Phosphate + 5-Dehydroquinate | cytosol_0 | 4.2.3.4 | Carnobacterium_maltaromaticum_S44_bc39__testmultiplegenomes.RAST.CDS.304 or Carnobacterium_maltaromaticum_S44_bc39__testmultiplegenomes.RAST.CDS.303 | -

Genes: Carnobacterium_maltaromaticum_S44_bc39__testmultiplegenomes.RAST.CDS.1959, Carnobacterium_maltaromaticum_S44_bc39__testmultiplegenomes.RAST.CDS.1960, Carnobacterium_maltaromaticum_S44_bc39__testmultiplegenomes.RAST.CDS.1958, Carnobacterium_maltaromaticum_S44_bc39__testmultiplegenomes.RAST.CDS.1957, Carnobacterium_maltaromaticum_S44_bc39__testmultiplegenomes.RAST.CDS.308, Carnobacterium_maltaromaticum_S44_bc39__testmultiplegenomes.RAST.CDS.3600, Carnobacterium_maltaromaticum_S44_bc39__testmultiplegenomes.RAST.CDS.3083, Carnobacterium_maltaromaticum_S44_bc39__testmultiplegenomes.RAST.CDS.306, Carnobacterium_maltaromaticum_S44_bc39__testmultiplegenomes.RAST.CDS.307, Carnobacterium_maltaromaticum_S44_bc39__testmultiplegenomes.RAST.CDS.304, Carnobacterium_maltaromaticum_S44_bc39__testmultiplegenomes.RAST.CDS.303, Carnobacterium_maltaromaticum_S44_bc39__testmultiplegenomes.RAST.CDS.1966, Carnobacterium_maltaromaticum_S44_bc39__testmultiplegenomes.RAST.CDS.1968, Carnobacterium_maltaromaticum_S44_bc39__testmultiplegenomes.RAST.CDS.1967, Carnobacterium_maltaromaticum_S44_bc39__testmultiplegenomes.RAST.CDS.1965, Carnobacterium_maltaromaticum_S44_bc39__testmultiplegenomes.RAST.CDS.331, Carnobacterium_maltaromaticum_S44_bc39__testmultiplegenomes.RAST.CDS.309, Carnobacterium_maltaromaticum_S44_bc39__testmultiplegenomes.RAST.CDS.310, Carnobacterium_maltaromaticum_S44_bc39__testmultiplegenomes.RAST.CDS.3307, Carnobacterium_maltaromaticum_S44_bc39__testmultiplegenomes.RAST.CDS.300, Carnobacterium_maltaromaticum_S44_bc39__testmultiplegenomes.RAST.CDS.3308, Carnobacterium_maltaromaticum_S44_bc39__testmultiplegenomes.RAST.CDS.299, Carnobacterium_maltaromaticum_S44_bc39__testmultiplegenomes.RAST.CDS.305, Carnobacterium_maltaromaticum_S44_bc39__testmultiplegenomes.RAST.CDS.1961, Carnobacterium_maltaromaticum_S44_bc39__testmultiplegenomes.RAST.CDS.1964, Carnobacterium_maltaromaticum_S44_bc39__testmultiplegenomes.RAST.CDS.3305, Carnobacterium_maltaromaticum_S44_bc39__testmultiplegenomes.RAST.CDS.3304, Carnobacterium_maltaromaticum_S44_bc39__testmultiplegenomes.RAST.CDS.301, Carnobacterium_maltaromaticum_S44_bc39__testmultiplegenomes.RAST.CDS.302, Carnobacterium_maltaromaticum_S44_bc39__testmultiplegenomes.RAST.CDS.1962, Carnobacterium_maltaromaticum_S44_bc39__testmultiplegenomes.RAST.CDS.1963